Folate Metabolism in an organism or community that the file does not name
Subsystem of iEcolC_1368 (pascalaldo/bigg_models_data), a genome-scale metabolic model of an organism or community that the file does not name. It holds 9 reactions and 10 genes.

1. Glycolaldehyde dehydrogenase, EC 1.2.1.21
   Glycolaldehyde + H2O + NAD+ => Glycolate + NADH + 2 H+  (cytosol)
   Genes: EcolC_2243

2. Aminomethyltransferase, EC 2.1.2.10
   5-Formyltetrahydrofolate + H+ => 5,10-Methenyltetrahydrofolate + H2O  (cytosol)
   Genes: EcolC_0798

3. methenyltetrahydrofolate cyclohydrolase, EC 1.5.1.15, 3.5.4.9
   5,10-Methenyltetrahydrofolate + H2O <=> 10-Formyltetrahydrofolate + H+  (cytosol)
   Genes: EcolC_3093

4. formyltetrahydrofolate deformylase, EC 3.5.1.10
   10-Formyltetrahydrofolate + H2O => 5,6,7,8-Tetrahydrofolate + H+ + Formate  (cytosol)
   Genes: EcolC_2395

5. formate-tetrahydrofolate ligase, EC 6.3.4.3
   ATP + 5,6,7,8-Tetrahydrofolate + Formate => Phosphate + ADP + 10-Formyltetrahydrofolate  (cytosol)

6. Glycine Cleavage System, EC 1.4.4.2, 1.8.1.4, 2.1.2.10
   5,6,7,8-Tetrahydrofolate + NAD+ + Glycine => CO2 + NADH + Ammonium + 5,10-Methylenetetrahydrofolate  (cytosol)
   Genes: EcolC_0805 and EcolC_0806 and EcolC_0804 and EcolC_3543

7. methylenetetrahydrofolate dehydrogenase (NADP), EC 1.5.1.5
   NADP+ + 5,10-Methylenetetrahydrofolate <=> 5,10-Methenyltetrahydrofolate + NADPH  (cytosol)
   Genes: EcolC_3093

8. Tetrahydrofolate aminomethyltransferase, EC 2.1.2.10
   5,10-Methenyltetrahydrofolate + H2O => 5-Formyltetrahydrofolate + H+  (cytosol)
   Genes: EcolC_1126

9. 5,10-methylenetetrahydrofolate reductase (NADH), EC 1.5.1.20
   NADH + 2 H+ + 5,10-Methylenetetrahydrofolate => 5-Methyltetrahydrofolate + NAD+  (cytosol)
   Genes: EcolC_4074

Genes: EcolC_0798, EcolC_2395, EcolC_2243, EcolC_0805, EcolC_0806, EcolC_0804, EcolC_3543, EcolC_3093, EcolC_4074, EcolC_1126